One subsystem of Stanieria-Cyanosphaera (paromita98/RECONSTRUCTION-OF-GENOME-SCALE-METABOLIC-MODEL), a genome-scale metabolic model of Stanieria cyanosphaera: 6 reactions and 1 gene.

1. Adenosine ribohydrolase, EC 3.2.2.1
   H2O + Adenosine -> Adenine + D-Ribose  (cytosol)
   Genes: NC_019748_1_3465368_3464475

2. AMP:diphosphate phospho-D-ribosyltransferase, EC 2.4.2.7
   PRPP + Adenine -> PPi + H+ + AMP  (cytosol)

3. Adenosine ribohydrolase, EC 3.2.2.1
   H2O + Adenosine <-> Adenine + beta-D-Ribofuranose  (cytosol)
   Genes: NC_019748_1_3465368_3464475

4. GMP:diphosphate 5-phospho-alpha-D-ribosyltransferase, EC 2.4.2.7
   PRPP + Guanine -> PPi + H+ + GMP  (cytosol)

5. 1-(5'-Phosphoribosyl)-5-amino-4-imidazolecarboxamide:pyrophosphate phosphoribosyltransferase, EC 2.4.2.7
   PRPP + 5-Amino-4-imidazolecarboxyamide -> PPi + H+ + AICAR  (cytosol)

6. adenine phosphoribosyltransferase, EC 2.4.2.7
   PPi + H+ + AICAR <-> PRPP + C04051  (cytosol)

Subsystem: adenine and adenosine salvage II